One subsystem of Lactobacillus parabuchneri strain FAM21834 (Tjmoutinho/Lactobacillus), a genome-scale metabolic model of Lentilactobacillus parabuchneri: 5 reactions and 7 genes.
The model file names no subsystems; reactions are grouped by the subsystem or pathway that their identifiers have in BiGG, VMH, KEGG or MetaCyc, so a group may be only a fragment of its pathway.

reaction | equation | compartment | EC | gene rule | PMID
L-cysteinylglycine dipeptidase | H2O + Cys-Gly <=> Glycine + L-Cysteine | cytosol | 3.4.11.1, 3.4.11.2, 3.4.11.23 | 152331_._20_._peg_._1418 | -
gamma-L-Glutamyl-L-cysteine:glycine ligase (ADP-forming) | ATP + Glycine + gamma-Glutamylcysteine => ADP + Phosphate + GSH + H+ | cytosol | 6.3.2.3 | 152331_._20_._peg_._2533 | -
Glutathione:hydrogen-peroxide oxidoreductase | H2O2 + 2 GSH => 2 H2O + Oxidized glutathione | cytosol | 1.11.1.9 | 152331_._20_._peg_._595 or 152331_._20_._peg_._595 | -
Thiosulfate:thiol sulfurtransferase | 2 GSH + H2S2O3 <=> H+ + Sulfite + Oxidized glutathione + H2S | cytosol | 2.8.1.3 | 152331_._20_._peg_._177 | -
L-Glutamate:L-cysteine gamma-ligase (ADP-forming) | ATP + L-Glutamate + L-Cysteine => ADP + Phosphate + H+ + gamma-Glutamylcysteine | cytosol | 6.3.2.2 | (152331_._20_._peg_._208 or 152331_._20_._peg_._677 or 152331_._20_._peg_._681) or 152331_._20_._peg_._2533 | -

Subsystem: Glutathione metabolism